AGORA2 Lactobacillus rhamnosus GG ATCC 53103: Pyruvate metabolism
Organism: Lactobacillus rhamnosus GG ATCC 53103
16 reactions and 25 genes.
Reactions are grouped by the subsystem they have in other AGORA2 strains.

- Acetaldehyde + CoA + NAD+ ⇌ Acetyl-CoA + H+ + NADH in the cytoplasm. acetaldehyde dehydrogenase (acetylating) (EC 1.2.1.10), encoded by 568703.33.peg.765.
- Acetyl-CoA + Carboxybiotin-carboxyl-carrier protein → Holocarboxylase (biotin covalent bound to Lys residue of apoC) + Malonyl-CoA in the cytoplasm. Acetyl-CoA:carbon-dioxide ligase (ADP-forming) (EC 6.4.1.2), encoded by 568703.33.peg.2123 and 568703.33.peg.2122.
- Acetyl-CoA + phosphate ⇌ Acetyl phosphate + CoA in the cytoplasm. phosphotransacetylase (EC 2.3.1.8), encoded by 568703.33.peg.952.
- Acetate + ATP ⇌ Acetyl phosphate + ADP in the cytoplasm. acetate kinase (EC 2.7.2.1), encoded by 568703.33.peg.196 or 568703.33.peg.2196.
- D-Glyceraldehyde + H+ + NADH ⇌ Glycerol + NAD+ in the cytoplasm. alcohol dehydrogenase (glycerol) (EC 1.1.1.1), encoded by 568703.33.peg.765 or 568703.33.peg.717 or 568703.33.peg.2711 or 568703.33.peg.696 or 568703.33.peg.541.
- butanol + NAD+ ⇌ Butanal + H+ + NADH in the cytoplasm. alcohol dehydrogenase (butanol) (EC 1.1.1.-), encoded by 568703.33.peg.2138.
- glycerone + Phosphoenolpyruvate → Dihydroxyacetone phosphate + Pyruvate in the cytoplasm. Dihydroxyacetone phosphotransferase (EC 2.7.1.121), encoded by 568703.33.peg.508 or 568703.33.peg.507 or 568703.33.peg.509 or 568703.33.peg.507.
- D-lactate + NAD+ ⇌ H+ + NADH + Pyruvate in the cytoplasm. D-Lactate Dehydrogenase (EC 1.1.1.28), encoded by 568703.33.peg.2177 or 568703.33.peg.163.
- CoA + Pyruvate → Acetyl-CoA + Formate in the cytoplasm. pyruvate formate lyase (EC 2.3.1.54), encoded by 568703.33.peg.1418 or 568703.33.peg.1419.
- H2O + Pyruvate + Ubiquinone-8 → Acetate + CO2 + Ubiquinol-8 in the cytoplasm. pyruvate oxidase (EC 1.2.2.2), encoded by 568703.33.peg.525.
- H+ + O2 + phosphate + Pyruvate → Acetyl phosphate + CO2 + Hydrogen peroxide in the cytoplasm. pyruvate oxidase (EC 1.2.3.3), encoded by 568703.33.peg.2159 or 568703.33.peg.1843.
- 2 Ferricytochrome c + D-lactate → 2 Ferrocytochrome C + 2 H+ + Pyruvate in the cytoplasm. D-Lactate dehydrogenase irreversible (EC 1.1.2.4, 1.1.2.5), encoded by 568703.33.peg.2177 or 568703.33.peg.163.
- D-lactate + Ubiquinone-8 → Pyruvate + Ubiquinol-8 in the cytoplasm. D-lactate dehydrogenase (EC 1.1.2.4), encoded by 568703.33.peg.2177 or 568703.33.peg.163.
- 2 Ferricytochrome c + L-lactate → 2 Ferrocytochrome C + 2 H+ + Pyruvate in the cytoplasm. L-Lactate dehydrogenase, irreversible, encoded by 568703.33.peg.2604 or 568703.33.peg.2534 or 568703.33.peg.1320 or 568703.33.peg.608.
- L-lactate + Ubiquinone-8 → Pyruvate + Ubiquinol-8 in the cytoplasm. L-Lactate dehydrogenase (ubiquinone) (EC 1.1.2.3), encoded by 568703.33.peg.2604 or 568703.33.peg.2534 or 568703.33.peg.1320 or 568703.33.peg.608.
- L-lactate + Menaquinone 8 → Menaquinol 8 + Pyruvate in the cytoplasm. L-Lactate dehydrogenase (menaquinone) (EC 1.1.2.3), encoded by 568703.33.peg.2604 or 568703.33.peg.2534 or 568703.33.peg.1320 or 568703.33.peg.608.

Genes: 568703.33.peg.765, 568703.33.peg.2123, 568703.33.peg.2122, 568703.33.peg.196, 568703.33.peg.2196, 568703.33.peg.717, 568703.33.peg.2711, 568703.33.peg.696, 568703.33.peg.541, 568703.33.peg.2138, 568703.33.peg.508, 568703.33.peg.507, 568703.33.peg.509, 568703.33.peg.2177, 568703.33.peg.163, 568703.33.peg.2604, 568703.33.peg.2534, 568703.33.peg.1320, 568703.33.peg.608, 568703.33.peg.1418, 568703.33.peg.1419, 568703.33.peg.525, 568703.33.peg.952, 568703.33.peg.2159, 568703.33.peg.1843